dTDP-L-rhamnose biosynthesis in Oribacterium sp. P6A1
Subsystem of Oribacterium_sp._P6A1_[OrispP6A1_FD]-draft (thh32/MiMiC2), a genome-scale metabolic model of Oribacterium sp. P6A1. It holds 3 reactions and 2 genes.

reaction | equation | compartment | EC | gene rule | PMID
rxn01997_c0: dTDPglucose 4,6-hydro-lyase | dTDPglucose -> H2O + dTDP-4-oxo-6-deoxy-D-glucose | cytosol | 4.2.1.46 | scaffold00002_163993_164976 | -
rxn02003_c0: dTDP-6-deoxy-L-mannose:NADP+ 4-oxidoreductase | NADP + dTDP-rhamnose <-> H+ + NADPH + dTDP-4-oxo-L-rhamnose | cytosol | 1.1.1.133 | scaffold00002_165161_166057 | -
rxn03269_c0: dTDP-6-deoxy-L-mannose:NADP+ 4-oxidoreductase | NADP + GDP-L-rhamnose <-> H+ + NADPH + GDP-4-oxo-L-rhamnose | cytosol | 1.1.1.133 | scaffold00002_165161_166057 | -